CP026386 (sDiegoMart/coralme): Aromatic Compounds Degradation, B Ketoadipate pathway
Organism: an organism or community that the file does not name
7 reactions and 10 genes.
The model file names no subsystems; reactions are grouped by the subsystem or pathway that their identifiers have in BiGG, VMH, KEGG or MetaCyc, so a group may be only a fragment of its pathway.

1. 4 hydroxybenzoate NADPHoxygen oxidoreductase  3 hydroxylating (4HBHYOX), EC 1.14.13.2, 1.14.13.33
   O2 + H+ + NADPH + 4-Hydroxybenzoate → H2O + NADP+ + 3,4-Dihydroxybenzoate  (cytosol)
   Genes: G_PA14_03050

2. Protocatechuate 3 4 dioxygenase (PCADYOX), EC 1.13.11.3
   O2 + 3,4-Dihydroxybenzoate → 2 H+ + Cis,cis-Butadiene-1,2,4-tricarboxylate  (cytosol)
   Genes: G_PA14_01900 and G_PA14_01910

3. 3 carboxy cis cis muconate cycloisomerase (MUCCY_kt), EC 5.5.1.2
   H+ + Cis,cis-Butadiene-1,2,4-tricarboxylate → 4-Carboxymuconolactone  (cytosol)
   Genes: G_PA14_02830

4. 4-CARBOXYMUCONOLACTONE-DECARBOXYLASE-RXN (4CMLCL_kt), EC 4.1.1.44
   H+ + 4-Carboxymuconolactone → CO2 + 5-Oxo-4,5-dihydrofuran-2-acetate  (cytosol)
   Genes: G_PA14_02850 or G_PA14_58220

5. 3-oxoadipate enol-lactone hydrolase (OXOAEL), EC 3.1.1.24
   H2O + 5-Oxo-4,5-dihydrofuran-2-acetate → H+ + 3-Oxoadipate  (cytosol)
   Genes: G_PA14_02840

6. 3-oxoadipate CoA-transferase (3OADPCOAT), EC 2.8.3.6, 2.8.3.5
   Succinyl-CoA + 3-Oxoadipate → 3-Oxoadipyl-CoA + Succinate  (cytosol)
   Genes: G_PA14_38660 and G_PA14_38640

7. Dehydroshikimate dehydratase (DHSKDH), EC 4.2.1.118, 1.13.11.27
   3-Dehydroshikimate → H2O + 3,4-Dihydroxybenzoate  (cytosol)
   Genes: G_PA14_03000

Genes: G_PA14_02850, G_PA14_58220, G_PA14_03050, G_PA14_03000, G_PA14_02830, G_PA14_02840, G_PA14_01900, G_PA14_01910, G_PA14_38660, G_PA14_38640